One subsystem of blankName (saracardoso/Metabolic_Models), a genome-scale metabolic model of Homo sapiens: 4034 reactions and 586 genes (part 11 of 21).

1708. MAR07512
   chondroitin sulfate B - dermatan sulfate (IdoA2S-GalNAc4S) proteoglycan [extracellular] => chondroitin sulfate B - dermatan sulfate (IdoA2S-GalNAc4S) proteoglycan [lysosome]

1709. MAR07523
   chondroitin sulfate C (GalNAc6S-GlcA) proteoglycan [Golgi apparatus] => chondroitin sulfate C (GalNAc6S-GlcA) proteoglycan [extracellular] Closed in the default model.

1710. MAR07524
   chondroitin sulfate C (GalNAc6S-GlcA) proteoglycan [extracellular] => chondroitin sulfate C (GalNAc6S-GlcA) proteoglycan [lysosome]

1711. MAR07539
   chondroitin sulfate D (GlcNAc6S-GlcA2S) proteoglycan [Golgi apparatus] => chondroitin sulfate D (GlcNAc6S-GlcA2S) proteoglycan [extracellular] Closed in the default model.

1712. MAR07540
   chondroitin sulfate D (GlcNAc6S-GlcA2S) proteoglycan [extracellular] => chondroitin sulfate D (GlcNAc6S-GlcA2S) proteoglycan [lysosome]

1713. MAR07555
   chondroitin sulfate E (GalNAc4,6diS-GlcA) proteoglycan [Golgi apparatus] => chondroitin sulfate E (GalNAc4,6diS-GlcA) proteoglycan [extracellular]

1714. MAR07556
   chondroitin sulfate E (GalNAc4,6diS-GlcA) proteoglycan [extracellular] => chondroitin sulfate E (GalNAc4,6diS-GlcA) proteoglycan [lysosome]

1715. MAR07579
   PA6 [Golgi apparatus] => PA6 [extracellular] Closed in the default model.

1716. MAR07581
   PA6 [extracellular] => PA6 [lysosome] Closed in the default model.

1717. MAR07583
   n2m2nmasn [Golgi apparatus] <=> n2m2nmasn [extracellular]

1718. MAR07584
   n2m2nmasn [extracellular] => n2m2nmasn [lysosome]

1719. MAR07608
   2-acetyl-1-alkyl-sn-glycero-3-phosphocholine [cytosol] <=> 2-acetyl-1-alkyl-sn-glycero-3-phosphocholine [extracellular]

1720. MAR07609
   1-organyl-2-lyso-sn-glycero-3-phosphocholine [cytosol] => 1-organyl-2-lyso-sn-glycero-3-phosphocholine [extracellular] Closed in the default model.

1721. MAR07634
   3 5-hydroxy-L-tryptophan [cytosol] + 2 ATP [cytosol] + 2 H2O [cytosol] => 3 5-hydroxy-L-tryptophan [extracellular] + 2 ADP [cytosol] + 2 H+ [cytosol] + 2 Pi [cytosol]
   Genes: SLC18A1 or SLC18A2

1722. MAR07635
   3 adrenaline [cytosol] + 2 ATP [cytosol] + 2 H2O [cytosol] => 2 ADP [cytosol] + 3 adrenaline [extracellular] + 2 H+ [cytosol] + 2 Pi [cytosol]
   Genes: SLC18A1 or SLC18A2 Closed in the default model.

1723. MAR09192
   adrenaline [cytosol] <=> adrenaline [extracellular]
   Genes: SLC22A2 or SLC29A4 or SLC22A1

1724. MAR07679
   1-methylnicotinamide [cytosol] + ATP [cytosol] + H2O [cytosol] => 1-methylnicotinamide [extracellular] + ADP [cytosol] + H+ [cytosol] + Pi [cytosol] Closed in the default model.

1725. MAR09618
   1-methylnicotinamide [cytosol] <=> 1-methylnicotinamide [extracellular]
   Genes: SLC22A2 or SLC22A1

1726. MAR07680
   cys-gly [extracellular] + 2 H+ [extracellular] => cys-gly [cytosol] + 2 H+ [cytosol]
   Genes: SLC15A1 or SLC15A2 Closed in the default model.

1727. MAR07690
   PNP [cytosol] => PNP [extracellular] Closed in the default model.

1728. MAR07691
   ATP [cytosol] + cAMP [cytosol] + H2O [cytosol] => ADP [cytosol] + cAMP [extracellular] + H+ [cytosol] + Pi [cytosol]
   Genes: ABCC5 or ABCC11 or ABCC4

1729. MAR07692
   ATP [cytosol] + cGMP [cytosol] + H2O [cytosol] => ADP [cytosol] + cGMP [extracellular] + H+ [cytosol] + Pi [cytosol]
   Genes: ABCC5 or ABCC11 or ABCC4

1730. MAR07735
   heme [cytosol] => heme [extracellular]
   Genes: SLC46A1
   Evidence: PMID 17129779 Closed in the default model.

1731. MAR07774
   NAD+ [cytosol] => NAD+ [extracellular] Closed in the default model.

1732. MAR07781
   ADP [cytosol] => ADP [extracellular]

1733. MAR07787
   CTP [cytosol] => CTP [extracellular] Closed in the default model.

1734. MAR07798
   CO [cytosol] <=> CO [extracellular]

1735. MAR07896
   ethanolamine [cytosol] <=> ethanolamine [extracellular]

1736. MAR07898
   ITP [cytosol] <=> ITP [extracellular]

1737. MAR07900
   dITP [cytosol] <=> dITP [extracellular]

1738. MAR07903
   malonate [cytosol] => malonate [extracellular] Closed in the default model.

1739. MAR07904
   Na+ [extracellular] + selenate [extracellular] => Na+ [cytosol] + selenate [cytosol]
   Genes: SLC13A1 Closed in the default model.

1740. MAR07905
   ADP-ribose [cytosol] <=> ADP-ribose [extracellular]
   Genes: CD38

1741. MAR07906
   dihydroneopterin [cytosol] => dihydroneopterin [extracellular] Closed in the default model.

1742. MAR07961
   6beta-hydroxytestosterone [cytosol] => 6beta-hydroxytestosterone [extracellular] Closed in the default model.

1743. MAR07964
   ATP [cytosol] + estrone-glucuronide [cytosol] + H2O [cytosol] => ADP [cytosol] + estrone-glucuronide [extracellular] + H+ [cytosol] + Pi [cytosol]
   Genes: ABCC3 Closed in the default model.

1744. MAR07967
   androsterone-glucuronide [cytosol] + ATP [cytosol] + H2O [cytosol] => ADP [cytosol] + androsterone-glucuronide [extracellular] + H+ [cytosol] + Pi [cytosol]
   Genes: ABCC1

1745. MAR07975
   5alpha-dihydrotestosterone-sulfate [cytosol] => 5alpha-dihydrotestosterone-sulfate [extracellular] Closed in the default model.

1746. MAR07979
   testosterone sulfate [cytosol] => testosterone sulfate [extracellular] Closed in the default model.

1747. MAR07982
   ATP [cytosol] + etiocholan-3alpha-ol-17-one 3-glucuronide [cytosol] + H2O [cytosol] => ADP [cytosol] + etiocholan-3alpha-ol-17-one 3-glucuronide [extracellular] + H+ [cytosol] + Pi [cytosol]
   Genes: ABCC1

1748. MAR07986
   16-glucuronide-estriol [cytosol] + ATP [cytosol] + H2O [cytosol] => 16-glucuronide-estriol [extracellular] + ADP [cytosol] + H+ [cytosol] + Pi [cytosol]
   Genes: ABCC1 Closed in the default model.

1749. MAR07990
   5alpha-dihydrotestosterone-glucuronide [cytosol] + ATP [cytosol] + H2O [cytosol] => 5alpha-dihydrotestosterone-glucuronide [extracellular] + ADP [cytosol] + H+ [cytosol] + Pi [cytosol]
   Genes: ABCC1 Closed in the default model.

1750. MAR07994
   vitamin D2 [cytosol] <=> vitamin D2 [extracellular]

1751. MAR07997
   25-hydroxyvitamin D2 [cytosol] <=> 25-hydroxyvitamin D2 [extracellular]

1752. MAR08010
   calcidiol [cytosol] <=> calcidiol [extracellular]

1753. MAR08023
   [protein]-L-lysine [cytosol] => [protein]-L-lysine [extracellular] Closed in the default model.

1754. Peptide (Lysine) Nuclear Transport via Diffusion, EC 3.1.4.17
   [protein]-L-lysine [extracellular] => [protein]-L-lysine [nucleus] Closed in the default model.

1755. MAR08024
   [protein]-L-lysine [cytosol] <=> [protein]-L-lysine [nucleus]

1756. MAR08031
   debrisoquin [cytosol] <=> debrisoquin [extracellular]
   Genes: SLC22A2

1757. MAR08033
   4-hydroxy-debrisoquine [cytosol] <=> 4-hydroxy-debrisoquine [extracellular]

1758. MAR08035
   4-nitrocatechol [cytosol] => 4-nitrocatechol [extracellular] Closed in the default model.

1759. MAR08039
   coumarin [cytosol] => coumarin [extracellular] Closed in the default model.

1760. MAR08041
   umbelliferone [cytosol] => umbelliferone [extracellular] Closed in the default model.

1761. MAR08042
   antipyrine [cytosol] <=> antipyrine [extracellular]

1762. MAR08044
   edaravone [cytosol] <=> edaravone [extracellular]

1763. MAR08045
   omeprazole [cytosol] <=> omeprazole [extracellular]

1764. MAR08047
   5-hydroxy-omeprazole [cytosol] <=> 5-hydroxy-omeprazole [extracellular]

1765. MAR08048
   paclitaxel [cytosol] => paclitaxel [extracellular] Closed in the default model.

1766. MAR08050
   6-hydroxypaclitaxel [cytosol] => 6-hydroxypaclitaxel [extracellular] Closed in the default model.

1767. MAR08051
   tolbutamide [cytosol] => tolbutamide [extracellular] Closed in the default model.

1768. MAR08053
   4-hydroxy-tolbutamide [cytosol] => 4-hydroxy-tolbutamide [extracellular] Closed in the default model.

1769. MAR08054
   nifedipine [cytosol] => nifedipine [extracellular] Closed in the default model.

1770. MAR08056
   hydroxy-nifedipine [cytosol] => hydroxy-nifedipine [extracellular] Closed in the default model.

1771. MAR08057
   ebastine [cytosol] => ebastine [extracellular] Closed in the default model.

1772. MAR08061
   hydroxylated-ebastine [cytosol] => hydroxylated-ebastine [extracellular] Closed in the default model.

1773. MAR08073
   deoxyribose [cytosol] => deoxyribose [extracellular] Closed in the default model.

1774. MAR08079
   2-methylcitrate [cytosol] <=> 2-methylcitrate [extracellular]

1775. MAR08080
   3,4-dihydroxyphenylethyleneglycol [cytosol] <=> 3,4-dihydroxyphenylethyleneglycol [extracellular]

1776. MAR08095
   norepinephrine sulfate [cytosol] => norepinephrine sulfate [extracellular]

1777. MAR08101
   4-nitrophenyl-sulfate [cytosol] => 4-nitrophenyl-sulfate [extracellular] Closed in the default model.

1778. MAR08103
   4-pyridoxate [cytosol] + ATP [cytosol] + H2O [cytosol] => 4-pyridoxate [extracellular] + ADP [cytosol] + H+ [cytosol] + Pi [cytosol]

1779. MAR08104
   5-alpha-dihydrotestosterone [cytosol] <=> 5-alpha-dihydrotestosterone [extracellular]

1780. MAR08154
   gal-glcnac-gal-globoside [cytosol] <=> gal-glcnac-gal-globoside [extracellular]

1781. MAR08158
   sialyl(1,3)-sialyl(2,6)-galactosylgloboside [cytosol] => sialyl(1,3)-sialyl(2,6)-galactosylgloboside [extracellular] Closed in the default model.

1782. MAR08161
   sialyl(2,3)-sialyl(2,6)-galactosylgloboside [cytosol] => sialyl(2,3)-sialyl(2,6)-galactosylgloboside [extracellular] Closed in the default model.

1783. MAR08164
   disialylgalactosylgloboside [cytosol] <=> disialylgalactosylgloboside [extracellular]

1784. MAR08214
   digalactosylceramidesulfate [cytosol] => digalactosylceramidesulfate [extracellular] Closed in the default model.

1785. MAR08223
   fucosyl-galactosylgloboside [cytosol] => fucosyl-galactosylgloboside [extracellular] Closed in the default model.

1786. MAR08225
   acetyl-CoA [cytosol] <=> acetyl-CoA [Golgi apparatus]
   Genes: SLC33A1

1787. MAR08229
   9-O-acetylated-GD3 [cytosol] <=> 9-O-acetylated-GD3 [extracellular]

1788. MAR08231
   9-O-acetylated-GT3 [cytosol] <=> 9-O-acetylated-GT3 [extracellular]

1789. MAR08240
   sphinganine-1-phosphate [cytosol] <=> sphinganine-1-phosphate [extracellular]

1790. MAR08247
   sphingosylphosphorylcholine [cytosol] => sphingosylphosphorylcholine [extracellular] Closed in the default model.

1791. MAR08253
   galgalgalthcrm heparan sulfate [cytosol] <=> galgalgalthcrm heparan sulfate [extracellular]

1792. MAR08266
   fucacgalfucgalacglcgalgluside heparan sulfate [cytosol] => fucacgalfucgalacglcgalgluside heparan sulfate [extracellular] Closed in the default model.

1793. MAR08270
   fucgalfucgalacglcgalgluside heparan sulfate [cytosol] => fucgalfucgalacglcgalgluside heparan sulfate [extracellular] Closed in the default model.

1794. MAR08273
   glycolipid [cytosol] => glycolipid [extracellular] Closed in the default model.

1795. MAR08283
   galfuc12gal14acglcgalgluside heparan sulfate [cytosol] => galfuc12gal14acglcgalgluside heparan sulfate [extracellular] Closed in the default model.

1796. MAR08290
   type III A glycolipid [cytosol] <=> type III A glycolipid [extracellular]

1797. MAR08297
   type IIIAb [cytosol] <=> type IIIAb [extracellular]

1798. MAR08300
   galfucgalacglcgal14acglcgalgluside heparan sulfate [cytosol] => galfucgalacglcgal14acglcgalgluside heparan sulfate [extracellular] Closed in the default model.

1799. MAR08304
   galgalfucfucgalacglcgalacglcgal14acglcgalgluside heparan sulfate [cytosol] <=> galgalfucfucgalacglcgalacglcgal14acglcgalgluside heparan sulfate [extracellular]

1800. MAR08311
   fucfucfucgalacglc13galacglcgal14acglcgalgluside heparan sulfate [cytosol] <=> fucfucfucgalacglc13galacglcgal14acglcgalgluside heparan sulfate [extracellular]

1801. MAR08313
   fucfuc132galacglcgal14acglcgalgluside heparan sulfate [cytosol] => fucfuc132galacglcgal14acglcgalgluside heparan sulfate [extracellular] Closed in the default model.

1802. MAR08315
   fucfucfucgalacglcgal14acglcgalgluside heparan sulfate [cytosol] => fucfucfucgalacglcgal14acglcgalgluside heparan sulfate [extracellular] Closed in the default model.

1803. MAR08321
   IV3Neu5Ac,III4Fuc-Lc4Cer [cytosol] => IV3Neu5Ac,III4Fuc-Lc4Cer [extracellular] Closed in the default model.

1804. MAR08324
   lacto-N-fucopentaosyl-III-ceramide [cytosol] => lacto-N-fucopentaosyl-III-ceramide [extracellular] Closed in the default model.

1805. MAR08329
   3,8-LD1 [cytosol] <=> 3,8-LD1 [extracellular]

1806. MAR08336
   III3Fuc-nLc6Cer [cytosol] => III3Fuc-nLc6Cer [extracellular] Closed in the default model.

1807. MAR08339
   VI3NeuAc-nLc6Cer [cytosol] => VI3NeuAc-nLc6Cer [extracellular] Closed in the default model.

1808. MAR08340
   L-arabinose [cytosol] <=> L-arabinose [extracellular]

1809. MAR08343
   L-arabitol [cytosol] => L-arabitol [extracellular]

1810. MAR08374
   chitin-component [cytosol] => chitin-component [extracellular] Closed in the default model.

1811. MAR08408
   H2O2 [cytosol] <=> H2O2 [extracellular]

1812. MAR08420
   2,6-dimethylheptanoyl-carnitine [cytosol] => 2,6-dimethylheptanoyl-carnitine [extracellular] Closed in the default model.

1813. MAR08520
   1-alkyl-2-lysoglycerol-3-phosphocholine [cytosol] => 1-alkyl-2-lysoglycerol-3-phosphocholine [extracellular] Closed in the default model.

1814. MAR08536
   tyramine-O-sulfate [cytosol] => tyramine-O-sulfate [extracellular] Closed in the default model.

1815. MAR08567
   maltodecaose [cytosol] => maltodecaose [extracellular] Closed in the default model.

1816. MAR08586
   maltose [cytosol] <=> maltose [extracellular]
   Genes: SLC2A3

1817. MAR08593
   androsterone [cytosol] <=> androsterone [extracellular]

1818. MAR08595
   limonene [cytosol] <=> limonene [extracellular]

1819. MAR08597
   (-)-trans-carveol [cytosol] <=> (-)-trans-carveol [extracellular]

1820. MAR08599
   perillyl alcohol [cytosol] => perillyl alcohol [extracellular] Closed in the default model.

1821. MAR08600
   (+)-alpha-pinene [cytosol] => (+)-alpha-pinene [extracellular] Closed in the default model.

1822. MAR08602
   alpha-pinene-oxide [cytosol] => alpha-pinene-oxide [extracellular] Closed in the default model.

1823. MAR08612
   aquacob(III)alamin [extracellular] => aquacob(III)alamin [cytosol]

1824. MAR08636
   cytosine [cytosol] <=> cytosine [extracellular]
   Genes: SLC29A2

1825. MAR08678
   cortisol [cytosol] <=> cortisol [extracellular]

1826. MAR08679
   corticosterone [cytosol] <=> corticosterone [extracellular]

1827. MAR08686
   3-mercaptolactate-cysteine-disulfide [cytosol] => 3-mercaptolactate-cysteine-disulfide [extracellular] Closed in the default model.

1828. MAR08696
   beta-carotene [cytosol] <=> beta-carotene [extracellular]

1829. MAR08723
   dopamine-3-O-sulfate [cytosol] => dopamine-3-O-sulfate [extracellular]

1830. MAR08732
   3 Na+ [extracellular] + selenate [extracellular] => 3 Na+ [cytosol] + selenate [cytosol]
   Genes: SLC13A1

1831. MAR08760
   D-tagatose [extracellular] => D-tagatose [cytosol] Closed in the default model.

1832. MAR08797
   phenylacetylglutamine [cytosol] <=> phenylacetylglutamine [extracellular]

1833. MAR08846
   dehydroascorbic acid [cytosol] <=> dehydroascorbic acid [extracellular]
   Genes: SLC2A3 or SLC2A1 or SLC2A4

1834. MAR08849
   3,5,3-triiodothyronine-4-sulfate [cytosol] => 3,5,3-triiodothyronine-4-sulfate [extracellular] Closed in the default model.

1835. MAR08850
   ATP [cytosol] + H2O [cytosol] + testosterone glucuronide [cytosol] => ADP [cytosol] + H+ [cytosol] + Pi [cytosol] + testosterone glucuronide [extracellular]
   Genes: ABCC1 Closed in the default model.

1836. MAR08852
   testosterone [cytosol] <=> testosterone [extracellular]

1837. MAR08853
   3 Na+ [extracellular] + thiosulfate [extracellular] => 3 Na+ [cytosol] + thiosulfate [cytosol]
   Genes: SLC13A1 Closed in the default model.

1838. MAR08854
   thromboxane A2 [cytosol] <=> thromboxane A2 [extracellular]

1839. MAR08861
   H2O [cytosol] + urea [cytosol] => H2O [extracellular] + urea [extracellular]
   Genes: SLC14A2 or SLC14A1 Closed in the default model.

1840. MAR08863
   12-hydroxydodecanoic acid [cytosol] => 12-hydroxydodecanoic acid [extracellular] Closed in the default model.

1841. MAR08864
   14-hydroxytetradecanoic acid [cytosol] => 14-hydroxytetradecanoic acid [extracellular] Closed in the default model.

1842. MAR08865
   16-hydroxyhexadecanoic acid [cytosol] => 16-hydroxyhexadecanoic acid [extracellular] Closed in the default model.

1843. MAR08866
   19-hydroxytestosterone [cytosol] => 19-hydroxytestosterone [extracellular] Closed in the default model.

1844. MAR08869
   aflatoxin B1-exo-8,9-epoxide [cytosol] => aflatoxin B1-exo-8,9-epoxide [extracellular] Closed in the default model.

1845. MAR08870
   estradiol-17beta [cytosol] <=> estradiol-17beta [extracellular]

1846. MAR08873
   IV3NeuAc,III3Fuc-nLc4Cer [cytosol] => IV3NeuAc,III3Fuc-nLc4Cer [extracellular] Closed in the default model.

1847. MAR08878
   globoside [cytosol] <=> globoside [extracellular]

1848. MAR08881
   GD1beta [cytosol] <=> GD1beta [extracellular]

1849. MAR08883
   GD1c [cytosol] => GD1c [extracellular] Closed in the default model.

1850. MAR08889
   betaine [extracellular] + 2 Na+ [extracellular] => betaine [cytosol] + 2 Na+ [cytosol]
   Genes: SLC6A12 Closed in the default model.

1851. MAR08892, EC 3.6.3.10
   ATP [cytosol] + H2O [cytosol] + K+ [extracellular] => ADP [cytosol] + H+ [cytosol] + K+ [cytosol] + Pi [cytosol]
   Genes: (ATP4A and ATP4B) or (ATP12A and ATP4B) Closed in the default model.

1852. MAR08893
   glycerate [cytosol] => glycerate [extracellular]

1853. MAR08896
   GP1calpha [cytosol] => GP1calpha [extracellular] Closed in the default model.

1854. MAR08898
   GP1c [cytosol] => GP1c [extracellular] Closed in the default model.

1855. MAR08899
   GQ1balpha [cytosol] => GQ1balpha [extracellular] Closed in the default model.

1856. MAR08901
   GQ1b [cytosol] <=> GQ1b [extracellular]

1857. MAR08903
   GT1a [cytosol] <=> GT1a [extracellular]

1858. MAR08905
   4-hydroxy-17beta-estradiol [cytosol] => 4-hydroxy-17beta-estradiol [extracellular] Closed in the default model.

1859. MAR08907
   4-hydroxyphenylacetate [cytosol] <=> 4-hydroxyphenylacetate [extracellular]

1860. MAR08913
   lactose [Golgi apparatus] => lactose [cytosol] Closed in the default model.

1861. MAR08763
   lactose [cytosol] => lactose [lysosome] Closed in the default model.

1862. MAR08925
   Na+ [extracellular] + NH3 [cytosol] => Na+ [cytosol] + NH3 [extracellular]
   Genes: SLC9A3 or SLC9A1 or SLC9A2 Closed in the default model.

1863. MAR08927
   (1R,2S)-naphthalene 1,2-oxide [cytosol] => (1R,2S)-naphthalene 1,2-oxide [extracellular] Closed in the default model.

1864. MAR08931
   progesterone [cytosol] <=> progesterone [extracellular]

1865. MAR09173
   XTP [cytosol] <=> XTP [extracellular]

1866. MAR09175
   itaconate [cytosol] => itaconate [extracellular] Closed in the default model.

1867. MAR09176
   estriol [cytosol] <=> estriol [extracellular]

1868. MAR09182
   D-arginine [cytosol] <=> D-arginine [extracellular]

1869. MAR09183
   ADP-glucose [cytosol] => ADP-glucose [extracellular] Closed in the default model.

1870. MAR09184
   ADP-mannose [cytosol] => ADP-mannose [extracellular] Closed in the default model.

1871. MAR09185
   D-ribulose [cytosol] => D-ribulose [extracellular] Closed in the default model.

1872. MAR09187
   glucose-1,6-bisphosphate [cytosol] <=> glucose-1,6-bisphosphate [extracellular]

1873. MAR09188
   hyodeoxycholate [cytosol] => hyodeoxycholate [extracellular] Closed in the default model.

1874. MAR09189
   glycodeoxycholate [cytosol] => glycodeoxycholate [extracellular] Closed in the default model.

1875. MAR09193
   agmatine [cytosol] => agmatine [extracellular]
   Genes: SLC22A2 Closed in the default model.

1876. MAR09608
   lipoic acid [extracellular] + 2 Na+ [extracellular] => lipoic acid [cytosol] + 2 Na+ [cytosol]
   Genes: SLC5A6

1877. MAR09610
   Na+ [extracellular] + succinate [extracellular] => Na+ [cytosol] + succinate [cytosol]
   Genes: SLC13A2 Closed in the default model.

1878. MAR09636
   L-iduronic acid [cytosol] => L-iduronic acid [extracellular]

1879. MAR09638
   4-aminobutanal [cytosol] => 4-aminobutanal [extracellular] Closed in the default model.

1880. MAR09639
   alloxan [cytosol] => alloxan [extracellular] Closed in the default model.

1881. MAR09641
   sphingosine [cytosol] <=> sphingosine [extracellular]

1882. MAR09642
   ADP-ribose-2-phosphate [cytosol] <=> ADP-ribose-2-phosphate [extracellular]

1883. MAR09643
   G00040 [cytosol] => G00040 [extracellular] Closed in the default model.

1884. MAR09644
   G00079 [cytosol] <=> G00079 [extracellular]

1885. MAR09645
   G00082 [cytosol] => G00082 [extracellular] Closed in the default model.

1886. MAR09647
   V3(NeuAc)2-Gb5Cer [cytosol] <=> V3(NeuAc)2-Gb5Cer [extracellular]

1887. MAR09651
   G00086 [cytosol] <=> G00086 [extracellular]

1888. MAR09652
   homovanillate [cytosol] => homovanillate [extracellular] Closed in the default model.

1889. MAR09656
   4-hydroxyretinoic acid [cytosol] => 4-hydroxyretinoic acid [extracellular] Closed in the default model.

1890. MAR09657
   3-deoxy-D-glycero-D-galacto-2-nonulosonic acid [cytosol] <=> 3-deoxy-D-glycero-D-galacto-2-nonulosonic acid [extracellular]

1891. MAR09659
   eumelanin [cytosol] => eumelanin [extracellular] Closed in the default model.

1892. MAR09720
   dolichol [cytosol] => dolichol [extracellular] Closed in the default model.

1893. MAR09728
   glycogen [cytosol] <=> glycogen [extracellular]

1894. MAR04312
   D-glucitol [cytosol] <=> D-glucitol [extracellular]
   Genes: ARCN1 or COPE or COPA or COPB1 or COPG2 or COPG1 or COPB2

1895. MAR08430
   creatine-phosphate [mitochondria] => creatine-phosphate [cytosol] Closed in the default model.

1896. Transport of Creatine Phosphate, Extracellular (Assumed Diffusion)
   creatine-phosphate [cytosol] <=> creatine-phosphate [extracellular]

1897. MAR08070
   (S)-3-sulfolactate [mitochondria] => (S)-3-sulfolactate [cytosol]

1898. MAR08071
   (S)-3-sulfolactate [cytosol] => (S)-3-sulfolactate [extracellular] Closed in the default model.

1899. MAR09015
   SAM [cytosol] => SAM [mitochondria]
   Genes: SLC25A26
   Evidence: PMID 14674884

1900. MAR09019
   CDP [cytosol] => CDP [mitochondria] Closed in the default model.

1901. MAR00166
   pentanoyl-CoA [cytosol] <=> pentanoyl-CoA [mitochondria]

1902. MAR00172
   heptanoyl-CoA [cytosol] => heptanoyl-CoA [mitochondria] Closed in the default model.

1903. MAR00175
   octanoyl-CoA [cytosol] <=> octanoyl-CoA [mitochondria]

1904. MAR00178
   nonanoyl-CoA [cytosol] => nonanoyl-CoA [mitochondria] Closed in the default model.

1905. MAR00182
   decanoyl-CoA [cytosol] <=> decanoyl-CoA [mitochondria]

1906. MAR00185
   undecanoyl-CoA [cytosol] => undecanoyl-CoA [mitochondria] Closed in the default model.

1907. MAR00578
   acyl-CoA pool [cytosol] => acyl-CoA pool [mitochondria]
   Evidence: PMID 1550861

1908. MAR00587
   CL pool [cytosol] <=> CL pool [mitochondria]

1909. MAR00962
   5(S)-HPETE [cytosol] <=> 5(S)-HPETE [mitochondria]

1910. MAR01145
   5-oxo-6-trans-LTB4 [cytosol] <=> 5-oxo-6-trans-LTB4 [mitochondria]

1911. MAR01173
   3-oxo-10(R)-hydroxy-octadeca-(6E,8E,12Z)-trienoate [cytosol] => 3-oxo-10(R)-hydroxy-octadeca-(6E,8E,12Z)-trienoate [mitochondria] Closed in the default model.

1912. MAR01187
   5-oxo-(6E)-12-epi-LTB4 [cytosol] <=> 5-oxo-(6E)-12-epi-LTB4 [mitochondria]

1913. MAR01215
   3-oxo-10(S)-hydroxy-octadeca-(6E,8E,12Z)-trienoate [cytosol] => 3-oxo-10(S)-hydroxy-octadeca-(6E,8E,12Z)-trienoate [mitochondria] Closed in the default model.

1914. MAR01243
   20-COOH-10,11-dihydro-LTB4 [cytosol] <=> 20-COOH-10,11-dihydro-LTB4 [mitochondria]

1915. MAR01267
   10,11-dihydro-LTB4-CoA [cytosol] => 10,11-dihydro-LTB4-CoA [mitochondria] Closed in the default model.

1916. MAR01284
   10,11-dihydro-12-epi-LTB4 [cytosol] <=> 10,11-dihydro-12-epi-LTB4 [mitochondria]

1917. MAR01572
   HMG-CoA [cytosol] <=> HMG-CoA [mitochondria]

1918. MAR01602
   5beta-cholestan-3alpha,7alpha,12alpha-triol [cytosol] => 5beta-cholestan-3alpha,7alpha,12alpha-triol [mitochondria]
   Evidence: PMID 12543708 Closed in the default model.

1919. MAR01925
   cholesterol-STAR [cytosol] => cholesterol-STAR [mitochondria] Closed in the default model.

1920. MAR01930
   isocaproic-aldehyde [mitochondria] => isocaproic-aldehyde [cytosol]

1921. MAR08100
   isocaproic-aldehyde [cytosol] <=> isocaproic-aldehyde [extracellular]

1922. MAR01936
   pregnenolone [cytosol] <=> pregnenolone [mitochondria]

1923. MAR01994
   11-deoxycortisol [cytosol] => 11-deoxycortisol [mitochondria]
   Evidence: PMID 15583024 Closed in the default model.

1924. MAR01997
   cortisol [cytosol] <=> cortisol [mitochondria]

1925. MAR02008
   11-deoxycorticosterone [cytosol] => 11-deoxycorticosterone [mitochondria]
   Evidence: PMID 15583024

1926. MAR02012
   aldosterone [mitochondria] => aldosterone [cytosol]

1927. MAR02013
   aldosterone [cytosol] <=> aldosterone [extracellular]

1928. MAR02065
   estrone-2,3-quinone [cytosol] <=> estrone-2,3-quinone [mitochondria]

1929. MAR02080
   estrone-3,4-quinone [cytosol] <=> estrone-3,4-quinone [mitochondria]

1930. MAR02094
   17beta-estradiol-3,4-quinone [cytosol] + H+ [inner mitochondria] => 17beta-estradiol-3,4-quinone [mitochondria] + H+ [mitochondria]

1931. MAR02105
   17beta-estradiol-2,3-quinone [cytosol] <=> 17beta-estradiol-2,3-quinone [mitochondria]

1932. MAR03762
   2-methyl-3-oxopropanoate [cytosol] <=> 2-methyl-3-oxopropanoate [mitochondria]

1933. MAR03789
   methylmalonate [cytosol] => methylmalonate [mitochondria] Closed in the default model.

1934. MAR03818
   L-glutamate 5-semialdehyde [cytosol] => L-glutamate 5-semialdehyde [mitochondria] Closed in the default model.

1935. MAR03946
   H2O2 [cytosol] => H2O2 [mitochondria] Closed in the default model.

1936. MAR03954
   aminoacetone [mitochondria] => aminoacetone [cytosol]

1937. Assumed Passive Diffusion into Extracellular Space
   aminoacetone [extracellular] <=> aminoacetone [cytosol]

1938. MAR04205
   thiamin-PP [cytosol] + H+ [inner mitochondria] => H+ [mitochondria] + thiamin-PP [mitochondria] Closed in the default model.

1939. MAR04266
   nicotinamide D-ribonucleotide [cytosol] => nicotinamide D-ribonucleotide [mitochondria] Closed in the default model.

1940. MAR04684
   phenylacetaldehyde [cytosol] + H+ [inner mitochondria] => H+ [mitochondria] + phenylacetaldehyde [mitochondria] Closed in the default model.

1941. MAR04720
   pantetheine [cytosol] <=> pantetheine [mitochondria]

1942. MAR04729
   N-pantothenoylcysteine [cytosol] => N-pantothenoylcysteine [mitochondria] Closed in the default model.

1943. MAR04738
   2-aminoadipate 6-semialdehyde [cytosol] + L-2-aminoadipate [mitochondria] => 2-aminoadipate 6-semialdehyde [mitochondria] + L-2-aminoadipate [cytosol] Closed in the default model.

1944. MAR04754
   protoporphyrinogen IX [cytosol] => protoporphyrinogen IX [mitochondria]
   Genes: ABCB6 Closed in the default model.

1945. MAR04756
   protoporphyrin [cytosol] => protoporphyrin [mitochondria]
   Genes: ABCB6 Closed in the default model.

1946. MAR04760
   heme [cytosol] <=> heme [mitochondria]
   Genes: ABCB6
   Evidence: PMID 17785948

1947. MAR04843
   GDP [cytosol] + GTP [mitochondria] => GDP [mitochondria] + GTP [cytosol]
   Genes: ALDH3A1 or ALDH3B2 or ALDH1A3
   Evidence: PMID 11078702 Closed in the default model.

1948. MAR04850
   dUMP [mitochondria] => dUMP [cytosol]
   Evidence: PMID 12657464, 14519855, 16194150

1949. MAR07859
   dUMP [cytosol] <=> dUMP [nucleus]

1950. MAR04870
   malonate [cytosol] + Pi [mitochondria] => malonate [mitochondria] + Pi [cytosol]
   Genes: SLC25A10
   Evidence: PMID 14598172, 10585886, 4424886, 4441366, 5099217, 8329439

1951. MAR04874
   NH3 [cytosol] <=> NH3 [mitochondria]
   Evidence: PMID 3888072

1952. MAR04888
   H2O [cytosol] => H2O [mitochondria]
   Genes: AQP8
   Evidence: PMID 3888072, 4684694 Closed in the default model.

1953. MAR04898
   O2 [cytosol] <=> O2 [mitochondria]

1954. MAR04905
   ATP [cytosol] + Pi [mitochondria] => ATP [mitochondria] + Pi [cytosol]
   Evidence: PMID 8132483 Closed in the default model.

1955. MAR04914
   CoA [cytosol] <=> CoA [mitochondria]
   Genes: SLC25A16 or SLC25A42
   Evidence: PMID 14598172, 19429682

1956. MAR04922
   CO2 [cytosol] <=> CO2 [mitochondria]
   Evidence: PMID 3888072, 911815

1957. MAR04951
   urea [cytosol] <=> urea [mitochondria]
   Genes: AQP9
   Evidence: PMID 10505683, 10747366, 11546670, 12571750, 12856182, 8514890, 9124577

1958. MAR04979
   thymine [cytosol] => thymine [mitochondria]
   Evidence: PMID 12838422, 168203, 3728675, 8438778, 12006583, 14747464, 16595656, 17187757, 17279066, 6778226, 7479738, 7419607, 1260500 Closed in the default model.

1959. MAR04998
   dGMP [mitochondria] => dGMP [cytosol]

1960. MAR05014
   dihydrothymine [mitochondria] => dihydrothymine [cytosol]
   Evidence: PMID 1260500 Closed in the default model.

1961. Transport of 5, 6-Dihydrothymine, Sodium Symport, EC 3.1.1.4
   dihydrothymine [cytosol] + Na+ [cytosol] => Na+ [extracellular] + dihydrothymine [extracellular] Closed in the default model.

1962. Transport of 5, 6-Dihydrothymine, Diffusion, EC 3.1.1.4
   dihydrothymine [cytosol] => dihydrothymine [extracellular] Closed in the default model.

1963. MAR05022
   NH4+ [cytosol] => NH4+ [mitochondria]
   Genes: RHAG or RHBG or RHCG Closed in the default model.

1964. MAR05036
   guanosine [mitochondria] => guanosine [cytosol]
   Genes: SLC29A1
   Evidence: PMID 12838422, 12006583, 14747464, 16595656, 17187757, 17279066, 7479738

1965. MAR05037
   guanosine [cytosol] <=> guanosine [extracellular]
   Genes: SLC29A1 or SLC29A2
   Evidence: PMID 12838422, 12006583, 14747464, 16595656, 17187757, 17279066, 7479738

1966. MAR05129
   guanosine [extracellular] + Na+ [extracellular] => guanosine [cytosol] + Na+ [cytosol]
   Genes: SLC28A2 or SLC28A3
   Evidence: PMID 12856181, 10772724 Closed in the default model.

1967. MAR07729
   guanosine [cytosol] => guanosine [lysosome]
   Genes: SLC29A3 Closed in the default model.

1968. MAR06360
   guanosine [extracellular] + 2 Na+ [extracellular] => guanosine [cytosol] + 2 Na+ [cytosol]
   Genes: SLC28A3
   Evidence: PMID 12856181 Closed in the default model.

1969. Guanosine Transport in via Proton Symport Reversible
   guanosine [extracellular] + H+ [extracellular] => guanosine [cytosol] + H+ [cytosol]
   Genes: SLC28A3 Closed in the default model.

1970. MAR05043
   Pi [cytosol] + H+ [inner mitochondria] => H+ [mitochondria] + Pi [mitochondria]
   Genes: SLC25A3
   Evidence: PMID 14598172, 18406340, 2670944, 8132483

1971. MAR05222
   mitoApo-[ACP] [cytosol] => mitoApo-[ACP] [mitochondria] Closed in the default model.

1972. MAR05225
   STAR [mitochondria] => STAR [cytosol] Closed in the default model.

1973. MAR05224
   STAR [cytosol] => STAR [lysosome] Closed in the default model.

1974. MAR05304
   dTMP [cytosol] => dTMP [mitochondria]
   Evidence: PMID 17124168 Closed in the default model.

1975. MAR05361
   propanoyl-CoA [cytosol] => propanoyl-CoA [mitochondria] Closed in the default model.

1976. MAR06328
   ADP [cytosol] + ATP [mitochondria] => ADP [mitochondria] + ATP [cytosol]
   Genes: SLC25A5 or SLC25A4 or SLC25A6
   Evidence: PMID 1459, 18406340, 8132483, 14598172 Closed in the default model.

1977. MAR06338
   ATP [mitochondria] + dATP [cytosol] => ATP [cytosol] + dATP [mitochondria]
   Genes: SLC25A19
   Evidence: PMID 14598172 Closed in the default model.

1978. MAR06339
   ATP [mitochondria] + dGTP [cytosol] => ATP [cytosol] + dGTP [mitochondria]
   Genes: SLC25A19
   Evidence: PMID 14598172

1979. MAR06340
   ATP [mitochondria] + dUTP [cytosol] => ATP [cytosol] + dUTP [mitochondria]
   Genes: SLC25A19
   Evidence: PMID 14598172 Closed in the default model.

1980. MAR06341
   ADP [mitochondria] + dATP [cytosol] => ADP [cytosol] + dATP [mitochondria]
   Genes: SLC25A19
   Evidence: PMID 14598172 Closed in the default model.

1981. MAR06342
   ADP [mitochondria] + dGTP [cytosol] => ADP [cytosol] + dGTP [mitochondria]
   Genes: SLC25A19
   Evidence: PMID 14598172 Closed in the default model.

1982. MAR06343
   ADP [mitochondria] + dUTP [cytosol] => ADP [cytosol] + dUTP [mitochondria]
   Genes: SLC25A19
   Evidence: PMID 14598172 Closed in the default model.

1983. MAR06438
   3-carboxy-alpha-chromanol [cytosol] <=> 3-carboxy-alpha-chromanol [mitochondria]

1984. MAR06454
   gamma-carboxyethyl-hydroxychroman [mitochondria] => gamma-carboxyethyl-hydroxychroman [cytosol]

1985. MAR06469
   13-carboxy-gamma-tocopherol [cytosol] => 13-carboxy-gamma-tocopherol [mitochondria]

1986. MAR06513
   FAD [mitochondria] + FADH2 [cytosol] => FAD [cytosol] + FADH2 [mitochondria] Closed in the default model.

1987. MAR06517
   hydrogen-cyanide [cytosol] => hydrogen-cyanide [mitochondria] Closed in the default model.

1988. MAR06890
   4-hydroxybenzoate [cytosol] <=> 4-hydroxybenzoate [mitochondria]

1989. MAR06902
   all-trans-decaprenyl-diphosphate [cytosol] <=> all-trans-decaprenyl-diphosphate [mitochondria]

1990. MAR07638
   H+ [cytosol] => H+ [mitochondria]
   Genes: SLC25A14 or UCP1 or SLC25A27 or UCP3 or UCP2 Closed in the default model.

1991. MAR07708
   glyoxalate [cytosol] <=> glyoxalate [mitochondria]

1992. MAR07757
   succinyl-CoA [cytosol] + H+ [inner mitochondria] => H+ [mitochondria] + succinyl-CoA [mitochondria]
   Genes: DBI

1993. MAR07769
   SAH [cytosol] + SAM [mitochondria] <=> SAH [mitochondria] + SAM [cytosol]
   Genes: SLC25A26
   Evidence: PMID 14674884

1994. MAR07833
   ATP [mitochondria] + dTTP [cytosol] => ATP [cytosol] + dTTP [mitochondria]
   Genes: SLC25A19 Closed in the default model.

1995. MAR07834
   ADP [mitochondria] + dTTP [cytosol] => ADP [cytosol] + dTTP [mitochondria]
   Genes: SLC25A19 Closed in the default model.

1996. MAR07845
   ADP [mitochondria] + dCTP [cytosol] => ADP [cytosol] + dCTP [mitochondria]
   Genes: SLC25A19 Closed in the default model.

1997. MAR07846
   ATP [mitochondria] + dCTP [cytosol] => ATP [cytosol] + dCTP [mitochondria]
   Genes: SLC25A19 Closed in the default model.

1998. MAR07914
   10-formyl-THF-glu(5) [mitochondria] => 10-formyl-THF-glu(5) [cytosol] Closed in the default model.

1999. MAR07915
   10-formyl-THF-glu(5) [cytosol] => 10-formyl-THF-glu(5) [lysosome] Closed in the default model.

2000. MAR07917
   10-formyl-THF-glu(6) [mitochondria] => 10-formyl-THF-glu(6) [cytosol] Closed in the default model.

2001. MAR07918
   10-formyl-THF-glu(6) [cytosol] => 10-formyl-THF-glu(6) [lysosome] Closed in the default model.

2002. MAR07923
   10-formyl-THF-glu(7) [mitochondria] => 10-formyl-THF-glu(7) [cytosol]

2003. MAR07924
   10-formyl-THF-glu(7) [cytosol] => 10-formyl-THF-glu(7) [lysosome]

2004. MAR07995
   vitamin D2 [cytosol] <=> vitamin D2 [mitochondria]

2005. MAR07998
   25-hydroxyvitamin D2 [cytosol] <=> 25-hydroxyvitamin D2 [mitochondria]

2006. MAR08000
   (24R)-24,25-dihydroxycalciol [mitochondria] => (24R)-24,25-dihydroxycalciol [cytosol] Closed in the default model.

2007. MAR08007
   (24R)-24,25-dihydroxycalciol [cytosol] => (24R)-24,25-dihydroxycalciol [extracellular] Closed in the default model.

2008. MAR08001
   24R,25-dihyoxyvitamin D2 [mitochondria] => 24R,25-dihyoxyvitamin D2 [cytosol]

2009. MAR08002
   24R,25-dihyoxyvitamin D2 [cytosol] => 24R,25-dihyoxyvitamin D2 [extracellular]

2010. MAR08009
   calcidiol [cytosol] <=> calcidiol [mitochondria]

2011. MAR08089
   L-3-amino-isobutanoate [mitochondria] => L-3-amino-isobutanoate [cytosol]
   Genes: ABAT

2012. MAR08090
   L-3-amino-isobutanoate [cytosol] => L-3-amino-isobutanoate [extracellular] Closed in the default model.

2013. 3-Amino-Isobutyrate Transport, Sodium Symport
   L-3-amino-isobutanoate [extracellular] + 2 Na+ [extracellular] => L-3-amino-isobutanoate [cytosol] + 2 Na+ [cytosol]
   Evidence: PMID 21501141, 15058382, 18195088 Closed in the default model.

2014. 3-Amino-Isobutyrate Transport, Proton Symport
   H+ [extracellular] + L-3-amino-isobutanoate [extracellular] <=> H+ [cytosol] + L-3-amino-isobutanoate [cytosol]
   Evidence: PMID 21501141, 15058382, 18195088

2015. MAR08120
   pentaglutamyl-folate(THF) [mitochondria] => pentaglutamyl-folate(THF) [cytosol] Closed in the default model.

2016. MAR08119
   pentaglutamyl-folate(THF) [cytosol] => pentaglutamyl-folate(THF) [lysosome] Closed in the default model.

2017. MAR08122
   hexaglutamyl-folate(DHF) [mitochondria] => hexaglutamyl-folate(DHF) [cytosol] Closed in the default model.

2018. MAR08121
   hexaglutamyl-folate(DHF) [cytosol] => hexaglutamyl-folate(DHF) [lysosome] Closed in the default model.

2019. MAR08124
   hexaglutamyl-folate(THF) [mitochondria] => hexaglutamyl-folate(THF) [cytosol] Closed in the default model.

2020. MAR08123
   hexaglutamyl-folate(THF) [cytosol] => hexaglutamyl-folate(THF) [lysosome] Closed in the default model.

2021. MAR08126
   heptaglutamyl-folate(DHF) [mitochondria] => heptaglutamyl-folate(DHF) [cytosol]

2022. MAR08125
   heptaglutamyl-folate(DHF) [cytosol] => heptaglutamyl-folate(DHF) [lysosome]

2023. MAR08128
   heptaglutamyl-folate(THF) [mitochondria] => heptaglutamyl-folate(THF) [cytosol]

2024. MAR08127
   heptaglutamyl-folate(THF) [cytosol] => heptaglutamyl-folate(THF) [lysosome]

2025. MAR08356
   acetaldehyde [cytosol] => acetaldehyde [mitochondria] Closed in the default model.

2026. MAR08411
   O2- [cytosol] <=> O2- [mitochondria]

2027. MAR08505
   lactaldehyde [cytosol] => lactaldehyde [mitochondria] Closed in the default model.

2028. MAR08510
   (R)-S-lactoylglutathione [cytosol] => (R)-S-lactoylglutathione [mitochondria] Closed in the default model.

Subsystem: Transport reactions